GDP-glucose biosynthesis in an organism or community that the file does not name
Subsystem of Rectum.out.p_ctg.gfa.seq.fa.len.circular.fa.137 (ParkinsonLab/ChickenGIT_modeling), a genome-scale metabolic model of an organism or community that the file does not name. It holds 5 reactions and 2 genes.

1. alpha-D-Glucose 1-phosphate 1,6-phosphomutase (rxn00704_c0), EC 5.4.2.2, 2.7.5.1
   Glucose-1-phosphate <-> D-glucose-6-phosphate  (cytosol)
   Genes: Rectum_out_p_ctg_gfa_seq_fa_len_circular_406837_408369
   KEGG R08639; MetaNetX MNXR102548

2. D-Ribose 1,5-phosphomutase (rxn00778_c0), EC 5.4.2.7, 2.7.5.6
   Ribose 1-phosphate <-> ribose-5-phosphate  (cytosol)
   Genes: Rectum_out_p_ctg_gfa_seq_fa_len_circular_1094225_1095385 or Rectum_out_p_ctg_gfa_seq_fa_len_circular_406837_408369
   MetaNetX MNXR106810

3. alpha-D-Hexose 1-phosphate 1,6-phosphomutase (rxn02379_c0), EC 5.4.2.2, 2.7.5.1
   alpha-D-Hexose 1-phosphate <-> alpha-D-Hexose 6-phosphate  (cytosol)
   Genes: Rectum_out_p_ctg_gfa_seq_fa_len_circular_406837_408369
   KEGG R03319; MetaNetX MNXR108091

4. alpha-D-glucose 1,6-phosphomutase (rxn12204_c0), EC 5.4.2.2, 2.7.5.1
   Glucose-1-phosphate <-> beta-D-Glucose 6-phosphate  (cytosol)
   Genes: Rectum_out_p_ctg_gfa_seq_fa_len_circular_406837_408369

5. D-Ribose 1,5-phosphomutase (rxn15115_c0), EC 5.4.2.7, 2.7.5.6
   Ribose 1-phosphate <-> alpha-D-Ribose 5-phosphate  (cytosol)
   Genes: Rectum_out_p_ctg_gfa_seq_fa_len_circular_1094225_1095385 or Rectum_out_p_ctg_gfa_seq_fa_len_circular_406837_408369